Membrane Lipid Metabolism in Achromobacter xylosoxidans
Subsystem of Achromobacter xylosoxidans EHC_G1409 (cristalzucsd/Achromobacter_xylosoxidans), a genome-scale metabolic model of Achromobacter xylosoxidans. It holds 42 reactions and 41 genes.
The model file names no subsystems; reactions are grouped by the subsystem or pathway that their identifiers have in BiGG, VMH, KEGG or MetaCyc, so a group may be only a fragment of its pathway.

1. Acyl-CoA dehydrogenase (octadecanoyl-CoA) (ACOAD8f)
   Stearoyl-CoA (n-C18:0CoA) + FAD <-> FADH2 + Trans-Octadec-2-enoyl-CoA  (cytoplasm)
   Genes: fig|222.369.peg.2177
   Rhea 40846, 47240; MetaNetX MNXR95317

2. 3-hydroxyacyl-CoA dehydratase (3-hydroxyoctadecanoyl-CoA) (ECOAH8), EC 4.2.1.134, 4.2.1.17
   (S)-3-Hydroxyoctadecanoyl-CoA <-> Trans-Octadec-2-enoyl-CoA + H2O  (cytoplasm)
   Genes: fig|222.369.peg.5 or fig|222.369.peg.4 or fig|222.369.peg.5702 or fig|222.369.peg.4208 or fig|222.369.peg.4192 or fig|222.369.peg.4085 or fig|222.369.peg.5833 or fig|222.369.peg.1877 or fig|222.369.peg.1699 or fig|222.369.peg.1578 or fig|222.369.peg.2175 or fig|222.369.peg.2158 or fig|222.369.peg.3401
   MetaNetX MNXR97893

3. 3-cis-2-trans-enoyl-CoA isomerase (CTECOAI8), EC 5.3.3.8
   Octadecenoyl-CoA (n-C18:1CoA) <-> Trans-Octadec-2-enoyl-CoA  (cytoplasm)
   Genes: fig|222.369.peg.2175
   MetaNetX MNXR96942

4. Acyl-CoA dehydrogenase (dodecanoyl-CoA) (ACOAD5f), EC 1.3.99.3, 1.3.99.-, 1.3.3.6, 1.3.8.8, 1.3.8.7
   Dodecanoyl-CoA (n-C12:0CoA) + FAD <-> FADH2 + Trans-Dodec-2-enoyl-CoA  (cytoplasm)
   Genes: fig|222.369.peg.4194 or fig|222.369.peg.1875 or fig|222.369.peg.3800
   Rhea 47298, 47296; KEGG R03857; MetaNetX MNXR95299

5. 3-hydroxyacyl-CoA dehydratase (3-hydroxydodecanoyl-CoA) (ECOAH5), EC 4.2.1.17, 4.2.1.74
   (S)-3-Hydroxydodecanoyl-CoA <-> H2O + Trans-Dodec-2-enoyl-CoA  (cytoplasm)
   Genes: fig|222.369.peg.5 or fig|222.369.peg.4 or fig|222.369.peg.5702 or fig|222.369.peg.4208 or fig|222.369.peg.4192 or fig|222.369.peg.4085 or fig|222.369.peg.5833 or fig|222.369.peg.1877 or fig|222.369.peg.1699 or fig|222.369.peg.1578 or fig|222.369.peg.2175 or fig|222.369.peg.2158 or fig|222.369.peg.3401
   Rhea 31078, 31075; KEGG R04170; MetaNetX MNXR97890

6. Acyl-CoA dehydrogenase (octanoyl-CoA) (ACOAD3f), EC 1.3.99.3, 1.3.99.-, 1.3.3.6, 1.3.8.8, 1.3.8.7
   Octanoyl-CoA (n-C8:0CoA) + FAD <-> FADH2 + Trans-Oct-2-enoyl-CoA  (cytoplasm)
   Genes: fig|222.369.peg.4194 or fig|222.369.peg.1875 or fig|222.369.peg.3800
   Rhea 48182, 30945; KEGG R03777; MetaNetX MNXR95304

7. 3-hydroxyacyl-CoA dehydratase (3-hydroxyoctanoyl-CoA) (ECOAH3), EC 4.2.1.17, 4.2.1.74
   (S)-3-Hydroxyoctanoyl-CoA <-> H2O + Trans-Oct-2-enoyl-CoA  (cytoplasm)
   Genes: fig|222.369.peg.5 or fig|222.369.peg.4 or fig|222.369.peg.4 or fig|222.369.peg.5702 or fig|222.369.peg.5702 or fig|222.369.peg.5702 or fig|222.369.peg.4085 or fig|222.369.peg.4085 or fig|222.369.peg.1877 or fig|222.369.peg.1699 or fig|222.369.peg.1699 or fig|222.369.peg.2175 or fig|222.369.peg.2173 or fig|222.369.peg.2158 or fig|222.369.peg.3401
   Rhea 31202, 31200; KEGG R04746; MetaNetX MNXR97888

8. Acyl-CoA dehydrogenase (hexanoyl-CoA) (ACOAD2f), EC 1.3.99.3
   Hexanoyl-CoA (n-C6:0CoA) + FAD <-> FADH2 + Trans-Hex-2-enoyl-CoA  (cytoplasm)
   Genes: fig|222.369.peg.2177
   MetaNetX MNXR95303

9. 3-hydroxyacyl-CoA dehydratase (3-hydroxyhexanoyl-CoA) (ECOAH2), EC 4.2.1.17, 4.2.1.74
   (S)-3-Hydroxyhexanoyl-CoA <-> Trans-Hex-2-enoyl-CoA + H2O  (cytoplasm)
   Genes: fig|222.369.peg.5 or fig|222.369.peg.4 or fig|222.369.peg.4 or fig|222.369.peg.5702 or fig|222.369.peg.5702 or fig|222.369.peg.5702 or fig|222.369.peg.4085 or fig|222.369.peg.4085 or fig|222.369.peg.1877 or fig|222.369.peg.1699 or fig|222.369.peg.1699 or fig|222.369.peg.2175 or fig|222.369.peg.2173 or fig|222.369.peg.2158 or fig|222.369.peg.3401
   Rhea 30548, 30547; KEGG R04749; MetaNetX MNXR97886

10. Acyl-CoA dehydrogenase (decanoyl-CoA) (ACOAD4f), EC 1.3.99.3
   Decanoyl-CoA (n-C10:0CoA) + FAD <-> FADH2 + Trans-Dec-2-enoyl-CoA  (cytoplasm)
   Genes: fig|222.369.peg.2177
   MetaNetX MNXR95298

11. 3-hydroxyacyl-CoA dehydratase (3-hydroxydecanoyl-CoA) (ECOAH4), EC 4.2.1.17, 4.2.1.74
   (S)-3-Hydroxydecanoyl-CoA <-> Trans-Dec-2-enoyl-CoA + H2O  (cytoplasm)
   Rhea 31193, 31191; KEGG R04744; MetaNetX MNXR97889

12. Acyl-CoA dehydrogenase (tetradecanoyl-CoA) (ACOAD6f), EC 1.3.99.3, 1.3.8.9, 1.3.99.-, 1.3.3.6, 1.3.8.8, 1.3.8.7
   Tetradecanoyl-CoA (n-C14:0CoA) + FAD <-> FADH2 + Trans-Tetradec-2-enoyl-CoA  (cytoplasm)
   Genes: fig|222.369.peg.4194 or fig|222.369.peg.1875 or fig|222.369.peg.3800
   Rhea 28361, 28358; KEGG R03990; MetaNetX MNXR95300

13. 3-hydroxyacyl-CoA dehydratase (3-hydroxytetradecanoyl-CoA) (ECOAH6), EC 4.2.1.17, 4.2.1.74
   (S)-3-Hydroxytetradecanoyl-CoA <-> H2O + Trans-Tetradec-2-enoyl-CoA  (cytoplasm)
   Rhea 31173, 31171; KEGG R04740; MetaNetX MNXR97891

14. 3-cis-2-trans-enoyl-CoA isomerase (CTECOAI6), EC 5.3.3.8
   Tetradecenoyl-CoA (n-C14:1CoA) <-> Trans-Tetradec-2-enoyl-CoA  (cytoplasm)
   Genes: fig|222.369.peg.2175
   MetaNetX MNXR96940

15. 3-hydroxyacyl-CoA dehydrogenase (3-oxooctadecanoyl-CoA), peroxisomal (HACD8), EC 1.1.1.35
   H+ + 3-Oxooctadecanoyl-CoA + NADH <-> (S)-3-Hydroxyoctadecanoyl-CoA + NAD+  (cytoplasm)
   Genes: fig|222.369.peg.4073 or fig|222.369.peg.2173 or fig|222.369.peg.3844
   MetaNetX MNXR100549

16. Acetyl-CoA acyltransferase (hexadecanoyl-CoA), (r) (ACACT8r)
   3-Oxooctadecanoyl-CoA + CoA <-> Acetyl-CoA + Palmitoyl-CoA (n-C16:0CoA)  (cytoplasm)
   Genes: fig|222.369.peg.2176 or fig|222.369.peg.1455
   Rhea 35282, 35280; MetaNetX MNXR95204

17. Acetyl-CoA carboxylase (ACCOAC), EC 6.4.1.2
   Acetyl-CoA + ATP + Bicarbonate -> H+ + ADP + Phosphate + Malonyl CoA  (cytoplasm)
   Genes: (fig|222.369.peg.3635 and fig|222.369.peg.2130) or fig|222.369.peg.3110 or fig|222.369.peg.194
   Rhea 11308, 11311; KEGG R00742; MetaNetX MNXR95219

18. Malonyl-CoA-ACP transacylase (MCOATA), EC 2.3.1.85, 2.3.1.86, 2.3.1.0, 2.3.1.39, 2.3.1.-
   Malonyl CoA + Acyl carrier protein <-> Malonyl-[acyl-carrier protein] + CoA  (cytoplasm)
   Genes: fig|222.369.peg.3649
   KEGG R01626; MetaNetX MNXR101421

19. Beta-ketoacyl-ACP synthase (KAS14), EC 2.3.1.180, 2.3.1.85, 2.3.1.86, 2.3.1.179, 2.3.1.-, 2.3.1.41
   H+ + Acetyl-ACP + Malonyl-[acyl-carrier protein] -> Acetoacetyl-ACP + CO2 + Acyl carrier protein  (cytoplasm)
   Genes: fig|222.369.peg.3652
   KEGG R04355; MetaNetX MNXR100912

20. Acetyl-CoA ACP transacylase (ACOATA), EC 2.3.1.180, 2.3.1.85, 2.3.1.86, 2.3.1.179, 2.3.1.-, 2.3.1.38, 2.3.1.41
   Acetyl-CoA + Acyl carrier protein <-> Acetyl-ACP + CoA  (cytoplasm)
   Genes: fig|222.369.peg.3652 or fig|222.369.peg.3648 or fig|222.369.peg.5128
   KEGG R01624; MetaNetX MNXR95376

21. Malonyl-ACP decarboxylase (MACPD), EC 4.1.1.87
   H+ + Malonyl-[acyl-carrier protein] -> Acetyl-ACP + CO2  (cytoplasm)
   Genes: fig|222.369.peg.3652
   KEGG R09482; MetaNetX MNXR101327

22. Beta-ketoacyl-ACP synthase (2) (KAS15), EC 2.3.1.180
   H+ + Acetyl-CoA + Malonyl-[acyl-carrier protein] -> Acetoacetyl-ACP + CoA + CO2  (cytoplasm)
   Genes: fig|222.369.peg.3648
   KEGG R10707; MetaNetX MNXR100913

23. Acetyl-CoA C-acyltransferase (tetradecanoyl-CoA) (r) (ACACT7r), EC 2.3.1.9, 2.3.1.16, 2.3.1.155
   Acetyl-CoA + Tetradecanoyl-CoA (n-C14:0CoA) <-> 3-Oxohexadecanoyl-CoA + CoA  (cytoplasm)
   Genes: fig|222.369.peg.292 or fig|222.369.peg.4117 or fig|222.369.peg.1876 or fig|222.369.peg.1585 or fig|222.369.peg.2367 or fig|222.369.peg.2360 or fig|222.369.peg.2176 or fig|222.369.peg.2172 or fig|222.369.peg.3798 or fig|222.369.peg.1455
   Rhea 18163, 18164; KEGG R03991; MetaNetX MNXR95203

24. 3-hydroxyacyl-CoA dehydrogenase (3-oxohexadecanoyl-CoA) (HACD7), EC 1.1.1.35, 1.1.1.211
   3-Oxohexadecanoyl-CoA + H+ + NADH <-> NAD+ + (S)-3-Hydroxyhexadecanoyl-CoA  (cytoplasm)
   Genes: fig|222.369.peg.4073 or fig|222.369.peg.1877 or fig|222.369.peg.1877 or fig|222.369.peg.2173 or fig|222.369.peg.3844
   Rhea 31161, 31160; KEGG R04737; MetaNetX MNXR100548

25. 3-hydroxyacyl-CoA dehydratase (3-hydroxyhexadecanoyl-CoA) (ECOAH7), EC 4.2.1.17, 4.2.1.74
   (S)-3-Hydroxyhexadecanoyl-CoA <-> H2O + Trans-Hexadec-2-enoyl-CoA  (cytoplasm)
   Genes: fig|222.369.peg.2175
   Rhea 31163, 31166; KEGG R04738; MetaNetX MNXR97892

26. Acyl-CoA dehydrogenase (hexadecanoyl-CoA) (ACOAD7f), EC 1.3.99.3, 1.3.8.9, 1.3.99.-, 1.3.3.6, 1.3.8.8, 1.3.8.7
   Palmitoyl-CoA (n-C16:0CoA) + FAD <-> FADH2 + Trans-Hexadec-2-enoyl-CoA  (cytoplasm)
   Genes: fig|222.369.peg.4194 or fig|222.369.peg.1875 or fig|222.369.peg.3800
   Rhea 43449, 30748; KEGG R01279; MetaNetX MNXR95301

27. 3-cis-2-trans-enoyl-CoA isomerase (CTECOAI7), EC 5.3.3.8
   Hexadecenoyl-CoA (n-C16:1CoA) <-> Trans-Hexadec-2-enoyl-CoA  (cytoplasm)
   Genes: fig|222.369.peg.2175
   MetaNetX MNXR96941

28. Acetyl-CoA C-acyltransferase (butanoyl-CoA) (r) (ACACT2r), EC 2.3.1.9, 2.3.1.16
   Acetyl-CoA + Butanoyl-CoA <-> 3-Oxohexanoyl-CoA + CoA  (cytoplasm)
   Genes: fig|222.369.peg.292 or fig|222.369.peg.4117 or fig|222.369.peg.1876 or fig|222.369.peg.1585 or fig|222.369.peg.2367 or fig|222.369.peg.2360 or fig|222.369.peg.2176 or fig|222.369.peg.2172 or fig|222.369.peg.3798 or fig|222.369.peg.1455
   Rhea 31114, 31113; KEGG R01177; MetaNetX MNXR95196

29. 3-hydroxyacyl-CoA dehydrogenase (3-oxohexanoyl-CoA) (HACD2), EC 1.1.1.35, 1.1.1.211
   H+ + 3-Oxohexanoyl-CoA + NADH <-> NAD+ + (S)-3-Hydroxyhexanoyl-CoA  (cytoplasm)
   Genes: fig|222.369.peg.4073 or fig|222.369.peg.2173 or fig|222.369.peg.3844
   Rhea 31145, 31144; KEGG R04748; MetaNetX MNXR100543

30. Acetyl-CoA C-acyltransferase (hexanoyl-CoA) (r) (ACACT3r), EC 2.3.1.9
   Acetyl-CoA + Hexanoyl-CoA (n-C6:0CoA) <-> 3-Oxooctanoyl-CoA + CoA  (cytoplasm)
   Genes: fig|222.369.peg.1455
   MetaNetX MNXR95197

31. 3-hydroxyacyl-CoA dehydrogenase (3-oxooctanoyl-CoA) (HACD3), EC 1.1.1.35, 1.1.1.211
   H+ + 3-Oxooctanoyl-CoA + NADH <-> NAD+ + (S)-3-Hydroxyoctanoyl-CoA  (cytoplasm)
   Genes: fig|222.369.peg.4073 or fig|222.369.peg.1877 or fig|222.369.peg.2175 or fig|222.369.peg.2173 or fig|222.369.peg.3844
   Rhea 31196, 31198; KEGG R04745; MetaNetX MNXR100544

32. Acetyl-CoA C-acyltransferase (octanoyl-CoA) (r) (ACACT4r), EC 2.3.1.9, 2.3.1.16
   Acetyl-CoA + Octanoyl-CoA (n-C8:0CoA) <-> 3-Oxodecanoyl-CoA + CoA  (cytoplasm)
   Genes: fig|222.369.peg.292 or fig|222.369.peg.4117 or fig|222.369.peg.1876 or fig|222.369.peg.1585 or fig|222.369.peg.2367 or fig|222.369.peg.2360 or fig|222.369.peg.2176 or fig|222.369.peg.2172 or fig|222.369.peg.3798 or fig|222.369.peg.1455
   Rhea 31087, 31089; KEGG R03778; MetaNetX MNXR95198

33. 3-hydroxyacyl-CoA dehydrogenase (3-oxodecanoyl-CoA) (HACD4), EC 1.1.1.35, 1.1.1.211
   H+ + 3-Oxodecanoyl-CoA + NADH <-> NAD+ + (S)-3-Hydroxydecanoyl-CoA  (cytoplasm)
   Genes: fig|222.369.peg.4073 or fig|222.369.peg.1877 or fig|222.369.peg.1877 or fig|222.369.peg.2173 or fig|222.369.peg.3844
   Rhea 31190, 31187; KEGG R04743; MetaNetX MNXR100545

34. Acetyl-CoA C-acyltransferase (decanoyl-CoA) (r) (ACACT5r), EC 2.3.1.9
   Acetyl-CoA + Decanoyl-CoA (n-C10:0CoA) <-> 3-Oxododecanoyl-CoA + CoA  (cytoplasm)
   Genes: fig|222.369.peg.1455
   MetaNetX MNXR95199

35. 3-hydroxyacyl-CoA dehydrogenase (3-oxododecanoyl-CoA) (HACD5), EC 1.1.1.35, 1.1.1.211
   H+ + 3-Oxododecanoyl-CoA + NADH <-> NAD+ + (S)-3-Hydroxydodecanoyl-CoA  (cytoplasm)
   Genes: fig|222.369.peg.4073 or fig|222.369.peg.1877 or fig|222.369.peg.1877 or fig|222.369.peg.2173 or fig|222.369.peg.3844
   Rhea 31182, 31181; KEGG R04741; MetaNetX MNXR100546

36. Acetyl-CoA C-acyltransferase (dodecanoyl-CoA) (r) (ACACT6r), EC 2.3.1.9, 2.3.1.16
   Acetyl-CoA + Dodecanoyl-CoA (n-C12:0CoA) <-> 3-Oxotetradecanoyl-CoA + CoA  (cytoplasm)
   Genes: fig|222.369.peg.292 or fig|222.369.peg.4117 or fig|222.369.peg.1876 or fig|222.369.peg.1585 or fig|222.369.peg.2367 or fig|222.369.peg.2360 or fig|222.369.peg.2176 or fig|222.369.peg.2172 or fig|222.369.peg.3798 or fig|222.369.peg.1455
   Rhea 31093, 31094; KEGG R03858; MetaNetX MNXR95201

37. 3-hydroxyacyl-CoA dehydrogenase (3-oxotetradecanoyl-CoA) (HACD6), EC 1.1.1.35, 1.1.1.211
   H+ + 3-Oxotetradecanoyl-CoA + NADH <-> NAD+ + (S)-3-Hydroxytetradecanoyl-CoA  (cytoplasm)
   Genes: fig|222.369.peg.4073 or fig|222.369.peg.1877 or fig|222.369.peg.1877 or fig|222.369.peg.2173 or fig|222.369.peg.3844
   Rhea 31169, 31167; KEGG R04739; MetaNetX MNXR100547

38. Acetyl-CoA C-acetyltransferase (ACACT1r), EC 2.3.1.9
   2 Acetyl-CoA <-> Acetoacetyl-CoA + CoA  (cytoplasm)
   Genes: fig|222.369.peg.1455
   Rhea 21038, 21037; KEGG R00238; MetaNetX MNXR95194

39. 3-hydroxyacyl-CoA dehydrogenase (acetoacetyl-CoA) (HACD1), EC 1.1.1.35
   H+ + Acetoacetyl-CoA + NADH <-> (S)-3-Hydroxybutanoyl-CoA + NAD+  (cytoplasm)
   Genes: fig|222.369.peg.4073 or fig|222.369.peg.2173 or fig|222.369.peg.3844 or fig|222.369.peg.1877 or fig|222.369.peg.1441 or fig|222.369.peg.2175
   Rhea 30801, 30802; KEGG R01975; MetaNetX MNXR100541

40. 3-hydroxyacyl-CoA dehydratase (3-hydroxybutanoyl-CoA) (ECOAH1), EC 4.2.1.150, 4.2.1.17, 4.2.1.55
   (S)-3-Hydroxybutanoyl-CoA <-> H2O + Crotonoyl-CoA  (cytoplasm)
   Genes: fig|222.369.peg.5 or fig|222.369.peg.4 or fig|222.369.peg.4 or fig|222.369.peg.5702 or fig|222.369.peg.5702 or fig|222.369.peg.5702 or fig|222.369.peg.4085 or fig|222.369.peg.4085 or fig|222.369.peg.1877 or fig|222.369.peg.1699 or fig|222.369.peg.1699 or fig|222.369.peg.2175 or fig|222.369.peg.2173 or fig|222.369.peg.2158 or fig|222.369.peg.3401
   Rhea 26559, 26558; KEGG R03026; MetaNetX MNXR97883

41. Acyl-CoA dehydrogenase (butanoyl-CoA) (ACOAD1fr)
   FADH2 + Crotonoyl-CoA -> Butanoyl-CoA + FAD  (cytoplasm)
   Genes: fig|222.369.peg.2824

42. Acyl-CoA dehydrogenase (butanoyl-CoA) (ACOAD1f), EC 1.3.99.3, 1.3.8.1, 1.3.99.-, 1.3.3.6, 1.3.8.7
   Butanoyl-CoA + FAD -> FADH2 + Crotonoyl-CoA  (cytoplasm)
   Genes: fig|222.369.peg.2824 or fig|222.369.peg.3801
   Rhea 24006, 30733; KEGG R01175; MetaNetX MNXR95302